Glucosinolate biosynthesis in Desulfotalea psychrophila (strain LSv54 / DSM 12343)
Subsystem of Path2Models BMID000000140717, a genome-scale metabolic model of Desulfotalea psychrophila (strain LSv54 / DSM 12343). It holds 3 reactions and 3 genes.
The model assigns no subsystems; reactions are grouped by the KEGG pathway of their KEGG reaction, so a group may be only a fragment of its pathway. Arrows are two-way because the pipeline did not curate directions.

1. L-Valine:2-oxoglutarate aminotransferase (MNXR32586_i), EC 2.6.1.42, 2.6.1.6
   3-methyl-2-oxobutanoate + L-glutamate <-> L-valine zwitterion + 2-oxoglutarate  (intracellular)
   Genes: DP0085 or DP0192 or MetaCyc_GJW5_195_MONOMER

2. L-Isoleucine:2-oxoglutarate aminotransferase (MNXR31743_i), EC 2.6.1.42, 2.6.1.67
   2-oxoglutarate + L-isoleucine zwitterion <-> (S)-3-methyl-2-oxovalerate + L-glutamate  (intracellular)
   Genes: DP0085 or DP0192 or MetaCyc_GJW5_195_MONOMER

3. L-Leucine:2-oxoglutarate aminotransferase (MNXR31792_i), EC 2.6.1.42, 2.6.1.6, 2.6.1.67
   4-methyl-2-oxopentanoate + L-glutamate <-> L-leucine zwitterion + 2-oxoglutarate  (intracellular)
   Genes: DP0085 or DP0192 or MetaCyc_GJW5_195_MONOMER